Nucleotide metabolism - Acetoanaerobium noterae
KEGG pathway anot01232
Organism: Acetoanaerobium noterae (Prokaryotes > Bacteria > Clostridia > Acetoanaerobium)
The steps and any description are KEGG's general ones. This genome's genes are matched to them by orthology.
Only part of this genome's gene assignments is listed here.
Class: Pathway map

## Pyrimidine deoxyribonucleotide biosynthesis, UDP => dTTP (module M00938, partly present)
Step 1: UDP <=> dUDP. Reaction R02018.
Step 2: dUDP <=> dUTP. Reaction R02331.
Step 3: dUTP => dUMP. dUTP + H2O <=> dUMP + Diphosphate (R02100, EC 3.6.1.23). Catalysed by dUTP diphosphatase: yosS (ANDSL2_15510).
Step 4: dUMP => dTMP. 5,10-Methylenetetrahydrofolate + dUMP + NADPH + H+ <=> Tetrahydrofolate + dTMP + NADP+ (R06613, EC 2.1.1.148). Catalysed by thymidylate synthase (FAD): thyX (ANDSL2_21660).
Step 5: dTMP => dTDP. ATP + dTMP <=> ADP + dTDP (R02094, EC 2.7.4.9). Catalysed by dTMP kinase: tmk (ANDSL2_20900).
Step 6: dTDP <=> dTTP. Reaction R02093.

## Guanine ribonucleotide degradation, GMP => Urate (module M00959, partly present)
Step 1: GMP => Guanosine. GMP + H2O <=> Guanosine + Orthophosphate (R01227, EC 3.1.3.5). Catalysed by 5'/3'-nucleotidase: surE (ANDSL2_20330).
Step 2: Guanosine <=> Guanine. Guanosine + Orthophosphate <=> Guanine + alpha-D-Ribose 1-phosphate (R02147, EC 2.4.2.1). Catalysed by purine-nucleoside phosphorylase: deoD_2 (ANDSL2_07120).
Step 3: Guanine => Xanthine. Guanine + H2O <=> Xanthine + Ammonia (R01676, EC 3.5.4.3). Catalysed by guanine deaminase: guaD (ANDSL2_00670).
Step 4: Xanthine => Urate. Reaction R02103 or R02107.

## Adenine ribonucleotide biosynthesis, IMP => ADP,ATP (module M00049, partly present)
Step 1: IMP => N6-(1,2-Dicarboxyethyl)-AMP. GTP + IMP + L-Aspartate <=> GDP + Orthophosphate + N6-(1,2-Dicarboxyethyl)-AMP (R01135, EC 6.3.4.4). Catalysed by adenylosuccinate synthase: purA (ANDSL2_25070).
Step 2: N6-(1,2-Dicarboxyethyl)-AMP => AMP. N6-(1,2-Dicarboxyethyl)-AMP <=> Fumarate + AMP (R01083, EC 4.3.2.2). Catalysed by adenylosuccinate lyase: purB (ANDSL2_12450).
Step 3: AMP <=> ADP. Reaction R00127 or R00333.
Step 4: ADP <=> ATP. Reaction R00331.

## Further reactions
IMP => Inosine. IMP + H2O <=> Inosine + Orthophosphate (R01126, EC 3.1.3.5). Catalysed by 5'/3'-nucleotidase: surE.
AMP => Adenosine. AMP + H2O <=> Adenosine + Orthophosphate (R00183, EC 3.1.3.5). Catalysed by 5'/3'-nucleotidase: surE.
Inosine <=> Hypoxanthine. Inosine + Orthophosphate <=> Hypoxanthine + alpha-D-Ribose 1-phosphate (R01863, EC 2.4.2.1). Catalysed by purine-nucleoside phosphorylase: deoD_2.
Xanthosine 5'-phosphate => GMP. ATP + Xanthosine 5'-phosphate + Ammonia <=> AMP + Diphosphate + GMP (R01230, EC 6.3.5.2). Catalysed by GMP synthase (glutamine-hydrolysing): guaA (ANDSL2_02840).
Xanthosine 5'-phosphate => GMP. ATP + Xanthosine 5'-phosphate + L-Glutamine + H2O <=> AMP + Diphosphate + GMP + L-Glutamate (R01231, EC 6.3.5.2). Catalysed by GMP synthase (glutamine-hydrolysing): guaA.
UMP <=> UDP. ATP + UMP <=> ADP + UDP (R00158, EC 2.7.4.22). Catalysed by uridylate kinase: pyrH (ANDSL2_16790).
Adenine <=> AMP. AMP + Diphosphate <=> Adenine + 5-Phospho-alpha-D-ribose 1-diphosphate (R00190, EC 2.4.2.7). Catalysed by adenine phosphoribosyltransferase: apt (ANDSL2_12760).
Adenine => Hypoxanthine. Adenine + H2O <=> Hypoxanthine + Ammonia (R01244, EC 3.5.4.2). Catalysed by adenine deaminase: ade (ANDSL2_10050).
Hypoxanthine => IMP. IMP + Diphosphate <=> Hypoxanthine + 5-Phospho-alpha-D-ribose 1-diphosphate (R01132, EC 2.4.2.8). Catalysed by hypoxanthine phosphoribosyltransferase: hpt_1 (ANDSL2_06220), hpt_2 (ANDSL2_18920).
dGMP => Deoxyguanosine. dGMP + H2O <=> Deoxyguanosine + Orthophosphate (R01968, EC 3.1.3.5). Catalysed by 5'/3'-nucleotidase: surE.
Deoxyguanosine <=> Guanine. Deoxyguanosine + Orthophosphate <=> Guanine + 2-Deoxy-D-ribose 1-phosphate (R01969, EC 2.4.2.1). Catalysed by purine-nucleoside phosphorylase: deoD_2.
Guanine => GMP. GMP + Diphosphate <=> Guanine + 5-Phospho-alpha-D-ribose 1-diphosphate (R01229, EC 2.4.2.8). Catalysed by hypoxanthine phosphoribosyltransferase: hpt_1, hpt_2.
Uracil => UMP. UMP + Diphosphate <=> Uracil + 5-Phospho-alpha-D-ribose 1-diphosphate (R00966, EC 2.4.2.9). Catalysed by uracil phosphoribosyltransferase: upp (ANDSL2_20720); pyrimidine operon attenuation protein / uracil phosphoribosyltransferase: pyrR (ANDSL2_18430).
UMP => Uridine. UMP + H2O <=> Uridine + Orthophosphate (R00963, EC 3.1.3.5). Catalysed by 5'/3'-nucleotidase: surE.
Uridine => UMP. ATP + Uridine <=> ADP + UMP (R00964, EC 2.7.1.48). Catalysed by uridine kinase: udk_1 (ANDSL2_10910), udk_2 (ANDSL2_15700).
Uridine => UMP. GTP + Uridine <=> GDP + UMP (R00968, EC 2.7.1.48). Catalysed by uridine kinase: udk_1, udk_2.
Uridine <=> Uracil. Uridine + Orthophosphate <=> Uracil + alpha-D-Ribose 1-phosphate (R01876, EC 2.4.2.2, 2.4.2.3). Catalysed by pyrimidine-nucleoside phosphorylase: pdp (ANDSL2_13020); uridine phosphorylase: deoD_1 (ANDSL2_03420).
CMP => Cytidine. CMP + H2O <=> Cytidine + Orthophosphate (R00511, EC 3.1.3.5). Catalysed by 5'/3'-nucleotidase: surE.
Cytidine => CMP. ATP + Cytidine <=> ADP + CMP (R00513, EC 2.7.1.48). Catalysed by uridine kinase: udk_1, udk_2.
CMP <=> CDP. ATP + CMP <=> ADP + CDP (R00512, EC 2.7.4.25). Catalysed by CMP/dCMP kinase: cmk (ANDSL2_14380).
Cytidine => CMP. GTP + Cytidine <=> GDP + CMP (R00517, EC 2.7.1.48). Catalysed by uridine kinase: udk_1, udk_2.
Cytidine => Uridine. Cytidine + H2O <=> Uridine + Ammonia (R01878, EC 3.5.4.5). Catalysed by cytidine deaminase: cdd (ANDSL2_17500).
Cytidine <=> Cytosine. Cytidine + Orthophosphate <=> Cytosine + alpha-D-Ribose 1-phosphate (R02296, EC 2.4.2.2). Catalysed by pyrimidine-nucleoside phosphorylase: pdp.
dUMP => dUDP. ATP + dUMP <=> ADP + dUDP (R02098, EC 2.7.4.9). Catalysed by dTMP kinase: tmk.
dUMP => Deoxyuridine. dUMP + H2O <=> Deoxyuridine + Orthophosphate (R02102, EC 3.1.3.5). Catalysed by 5'/3'-nucleotidase: surE.
Deoxyuridine => dUMP. ATP + Deoxyuridine <=> ADP + dUMP (R02099, EC 2.7.1.21). Catalysed by thymidine kinase: tdk (ANDSL2_20790).
dCMP => Deoxycytidine. dCMP + H2O <=> Deoxycytidine + Orthophosphate (R01664, EC 3.1.3.5). Catalysed by 5'/3'-nucleotidase: surE.
dCMP <=> dCDP. ATP + dCMP <=> ADP + dCDP (R01665, EC 2.7.4.25). Catalysed by CMP/dCMP kinase: cmk.
Deoxycytidine => Deoxyuridine. Deoxycytidine + H2O <=> Deoxyuridine + Ammonia (R02485, EC 3.5.4.5). Catalysed by cytidine deaminase: cdd.
dTMP => Thymidine. dTMP + H2O <=> Thymidine + Orthophosphate (R01569, EC 3.1.3.5). Catalysed by 5'/3'-nucleotidase: surE.
Thymidine => dTMP. ATP + Thymidine <=> ADP + dTMP (R01567, EC 2.7.1.21). Catalysed by thymidine kinase: tdk.
Thymidine <=> Thymine. Thymidine + Orthophosphate <=> Thymine + 2-Deoxy-D-ribose 1-phosphate (R01570, EC 2.4.2.2). Catalysed by pyrimidine-nucleoside phosphorylase: pdp.
dTTP => dTMP. dTTP + H2O <=> dTMP + Diphosphate (R11323, EC 3.6.1.-). Catalysed by nucleoside triphosphate pyrophosphatase: maf (ANDSL2_13660).
Adenosine <=> Adenine. Adenosine + Orthophosphate <=> Adenine + alpha-D-Ribose 1-phosphate (R01561, EC 2.4.2.1). Catalysed by purine-nucleoside phosphorylase: deoD_2.
Xanthine => Xanthosine 5'-phosphate. Xanthosine 5'-phosphate + Diphosphate <=> Xanthine + 5-Phospho-alpha-D-ribose 1-diphosphate (R02142, EC 2.4.2.8). Catalysed by hypoxanthine phosphoribosyltransferase: hpt_1, hpt_2.
Xanthosine 5'-phosphate => Xanthosine. Xanthosine 5'-phosphate + H2O <=> Xanthosine + Orthophosphate (R02719, EC 3.1.3.5). Catalysed by 5'/3'-nucleotidase: surE.
Xanthosine <=> Xanthine. Xanthosine + Orthophosphate <=> Xanthine + alpha-D-Ribose 1-phosphate (R02297, EC 2.4.2.1). Catalysed by purine-nucleoside phosphorylase: deoD_2.
ATP => dATP. ATP + Formate <=> dATP + CO2 + H2O (R11634, EC 1.1.98.6). Catalysed by ribonucleoside-triphosphate reductase (formate): nrdD (ANDSL2_09540).
GTP => dGTP. GTP + Formate <=> dGTP + CO2 + H2O (R11633, EC 1.1.98.6). Catalysed by ribonucleoside-triphosphate reductase (formate): nrdD.
UTP => UMP. UTP + H2O <=> UMP + Diphosphate (R00662, EC 3.6.1.-). Catalysed by nucleoside triphosphate pyrophosphatase: maf.
UTP => dUTP. UTP + Formate <=> dUTP + CO2 + H2O (R11635, EC 1.1.98.6). Catalysed by ribonucleoside-triphosphate reductase (formate): nrdD.
CTP => CMP. CTP + H2O <=> CMP + Diphosphate (R00515, EC 3.6.1.-). Catalysed by nucleoside triphosphate pyrophosphatase: maf.
CTP => dCTP. CTP + Formate <=> dCTP + CO2 + H2O (R11636, EC 1.1.98.6). Catalysed by ribonucleoside-triphosphate reductase (formate): nrdD.
2'-Deoxyinosine 5'-phosphate => Deoxyinosine. 2'-Deoxyinosine 5'-phosphate + H2O <=> Deoxyinosine + Orthophosphate (R12958, EC 3.1.3.5). Catalysed by 5'/3'-nucleotidase: surE.
Deoxyinosine <=> Hypoxanthine. Deoxyinosine + Orthophosphate <=> Hypoxanthine + 2-Deoxy-D-ribose 1-phosphate (R02748, EC 2.4.2.1). Catalysed by purine-nucleoside phosphorylase: deoD_2.
dAMP => Deoxyadenosine. dAMP + H2O <=> Deoxyadenosine + Orthophosphate (R02088, EC 3.1.3.5). Catalysed by 5'/3'-nucleotidase: surE.
Deoxyadenosine <=> Adenine. Deoxyadenosine + Orthophosphate <=> Adenine + 2-Deoxy-D-ribose 1-phosphate (R02557, EC 2.4.2.1). Catalysed by purine-nucleoside phosphorylase: deoD_2.
